Glycerolipid metabolism in Actinomyces oris T14V
Subsystem of EMBL GEMs Actinomyces oris T14V, a genome-scale metabolic model of Actinomyces oris T14V. It holds 3 reactions and 3 genes.
The model file names no subsystems; reactions are grouped by the subsystem or pathway that their identifiers have in BiGG, VMH, KEGG or MetaCyc, so a group may be only a fragment of its pathway.

- D-Glyceraldehyde + H+ + NADPH -> Glycerol + NADP+ in the cytosol. Alcohol dehydrogenase  glycerol  NADP (EC 1.1.1.72), encoded by WP_060957923.1 or WP_060957967.1.
- ATP + Dihydroxyacetone -> ADP + Dihydroxyacetone phosphate + H+ in the cytosol. Dihydroxyacetone kinase (EC 2.7.1.29), encoded by WP_060956699.1.
- D-Glyceraldehyde + H2O + NAD+ -> (R)-Glycerate + 2 H+ + NADH in the cytosol. D-Glyceraldehyde dehydrogenase (EC 1.2.1.3), no gene assigned.

Genes: WP_060957923.1, WP_060957967.1, WP_060956699.1